D-phenylglycine degradation in an organism or community that the file does not name
Subsystem of ecoli (jotech/gapseq), a genome-scale metabolic model of an organism or community that the file does not name. It holds 7 reactions and 8 genes.

1. 4-hydroxybenzaldehyde:NAD+ oxidoreductase (rxn00957_c0), EC 1.2.1.28
   H2O + NAD + p-Hydroxybenzaldehyde <=> 2 H+ + NADH + 4-Hydroxybenzoate  (cytosol)
   Genes: NP_414846.1 or NP_415816.1 or NP_415903.4 or NP_415933.1 or NP_415961.1 or NP_417147.1

2. Benzaldehyde:NAD+ oxidoreductase (rxn01032_c0), EC 1.2.1.29
   H2O + NAD + Benzaldehyde <=> 2 H+ + NADH + Benzoate  (cytosol)
   Genes: NP_414846.1 or NP_415816.1 or NP_415903.4 or NP_415933.1 or NP_415961.1 or NP_416042.2 or NP_417147.1

3. D-4-Hydroxyphenylglycine:2-oxoglutarate aminotransferase (rxn02956_c0), EC 2.6.1.72
   2-Oxoglutarate + D-4-Hydroxyphenylglycine <=> L-Glutamate + 4-Hydroxybenzoylformate  (cytosol)
   Genes: NP_414696.1

4. p-Methylbenzaldehyde:NADP+ oxidoreductase (rxn03601_c0), EC 1.2.1.28
   H2O + NADP + p-Tolualdehyde <=> 2 H+ + NADPH + Toluate  (cytosol)

5. rxn03934 (rxn03934_c0), EC 1.2.1.28
   H2O + NADP + o-Tolualdehyde <=> 2 H+ + NADPH + o-Toluate  (cytosol)

6. rxn03935 (rxn03935_c0), EC 1.2.1.28
   H2O + NADP + m-Tolualdehyde <=> 2 H+ + NADPH + m-toluate  (cytosol)

7. 3-hydroxybenzaldehyde:NAD+ oxidoreductase (rxn07482_c0), EC 1.2.1.28
   H2O + NAD + 3-Hydroxybenzaldehyde <=> 2 H+ + NADH + 3-Hydroxybenzoate  (cytosol)
   Genes: NP_414846.1 or NP_415816.1 or NP_415903.4 or NP_415933.1 or NP_415961.1 or NP_417147.1